EMBL GEMs Bacteroides fluxus YIT 12057: Amino Acid Metabolism
Organism: Bacteroides fluxus YIT 12057
5 reactions and 4 genes.
The model file names no subsystems; reactions are grouped by the subsystem or pathway that their identifiers have in BiGG, VMH, KEGG or MetaCyc, so a group may be only a fragment of its pathway.

1. L-alanine dehydrogenase (ALAD_L), EC 1.4.1.1
   L-Alanine + H2O + NAD+ -> H+ + NADH + Ammonium + Pyruvate  (cytosol)
   Genes: ald [WP_009126910_1]

2. Carboxyspermidine dehydrogenase (CSPMDDH), EC 1.5.1.43
   L-Aspartate 4-semialdehyde + H+ + NADPH + Putrescine -> H2O + NADP+ + Carboxyspermidine  (cytosol)
   Genes: HMPREF9446_RS04900 [WP_009124324_1]

3. Carboxynorspermidine decarboxylase (CSPMDDC), EC 4.1.1.96
   H+ + Carboxyspermidine -> CO2 + Spermidine  (cytosol)
   Genes: nspC [WP_009126656_1]

4. Phenylacetate-CoA ligase (hydroxyphenylacetate) (PACCOAL2), EC 6.2.1.-
   ATP + CoA + 4-Hydroxyphenylacetate -> AMP + Diphosphate + 4 Hydroxyphenylacetyl CoA C29H42N7O18P3S  (cytosol)
   Genes: HMPREF9446_RS15685 [WP_009126719_1]

5. Phenylacetate-CoA ligase (indoleacetate) (PACCOAL3)
   ATP + CoA + Indole 3 acetate -> AMP + Diphosphate + S-2-(indol-3-yl)acetyl-CoA  (cytosol)
   Genes: HMPREF9446_RS15685 [WP_009126719_1]